Shewanella_sp._MR-4_SEED_model (yw595/SEED): Tryptophan synthesis
Organism: Shewanella sp.
9 reactions and 7 genes.

- L-Glutamine + Chorismate -> Pyruvate + L-Glutamate + H+ + Anthranilate in the cytosol. Chorismate pyruvate-lyase (amino-accepting) (EC 4.1.3.27), encoded by peg.1392 and peg.1393.
- Anthranilate + PRPP -> PPi + N-5-phosphoribosyl-anthranilate in the cytosol. N-(5-Phospho-D-ribosyl)anthranilate:pyrophosphate (EC 2.4.2.18), encoded by peg.1391.
- N-5-phosphoribosyl-anthranilate <-> 1-(2-carboxyphenylamino)-1-deoxyribulose 5-phosphate in the cytosol. N-(5-Phospho-beta-D-ribosyl)anthranilate ketol-isomerase (EC 5.3.1.24), encoded by peg.1390.
- H+ + 1-(2-carboxyphenylamino)-1-deoxyribulose 5-phosphate -> H2O + CO2 + Indoleglycerol phosphate in the cytosol. 1-(2-Carboxyphenylamino)-1-deoxy-D-ribulose-5-phosphate (EC 4.1.1.48), encoded by peg.1390.
- Indoleglycerol phosphate <-> Glyceraldehyde3-phosphate + indol in the cytosol. (1S,2R)-1-C-(indol-3-yl)glycerol 3-phosphate (EC 4.2.1.20), encoded by peg.1388 and peg.1389.
- L-Serine + Indoleglycerol phosphate <-> H2O + L-Tryptophan + Glyceraldehyde3-phosphate in the cytosol. L-Serine hydro-lyase (adding indoleglycerol-phosphate) (EC 4.2.1.20), encoded by peg.1388 and peg.1389.
- L-Serine + indol <-> H2O + L-Tryptophan in the cytosol. L-Serine hydro-lyase (adding indoleglycerol-phosphate) (EC 4.2.1.122, 4.2.1.20), encoded by peg.1388 and peg.1389.
- phosphoribosylformiminoaicar-phosphate <-> phosphoribulosylformimino-AICAR-phosphate in the cytosol. N-(5'-Phospho-D-ribosylformimino)-5-amino-1- (EC 5.3.1.16), encoded by peg.1710.
- NH3 + Chorismate -> H2O + Pyruvate + H+ + Anthranilate in the cytosol. Chorismate pyruvate-lyase (amino-accepting) (EC 4.1.3.27), encoded by peg.1392 and peg.1393.